Carbon fixation pathways in prokaryotes in Gluconacetobacter xylinus (strain NBRC 3288 / BCRC 11682 / LMG 1693)
Subsystem of Path2Models BMID000000140334, a genome-scale metabolic model of Gluconacetobacter xylinus (strain NBRC 3288 / BCRC 11682 / LMG 1693). It holds 27 reactions and 53 genes.
The model assigns no subsystems; reactions are grouped by the KEGG pathway of their KEGG reaction, so a group may be only a fragment of its pathway. Arrows are two-way because the pipeline did not curate directions.

reaction | equation | compartment | EC | gene rule | PMID
Succinate:CoA ligase (ADP-forming) | ADP + phosphate + succinyl-CoA(5-) <-> CoA + succinate(2-) + ATP | intracellular | 6.2.1.4, 6.2.1.5 | GLX_00320 or GLX_00330 | -
Succinate:(acceptor) oxidoreductase | H(+) + succinate(2-) + FAD <-> H(+) + FADH2 + fumarate(2-) | intracellular | 1.3.5.1, 1.3.99.1 | GLX_19710 or GLX_19720 or GLX_19730 or GLX_19740 | -
(S)-malate hydro-lyase (fumarate-forming) | H2O + fumarate(2-) <-> (S)-malate | intracellular | 4.2.1.2 | GLX_16350 or GLX_20450 or MetaCyc_GHBT_1673_MONOMER or MetaCyc_GHBT_2098_MONOMER | -
succinyl-CoA:malate CoA-transferase | succinyl-CoA(5-) + (S)-malate <-> (S)-malyl-CoA + succinate(2-) | intracellular | 2.8.3.- | GLX_00320 or GLX_00330 | -
(S)-malate:NAD+ oxidoreductase | H(+) + NADH(2-) + oxaloacetate <-> NAD(+) + (S)-malate | intracellular | 1.1.1.299, 1.1.1.37, 1.1.1.38 | - | -
5-methyltetrahydrofolate:NAD+ oxidoreductase | H(+) + NADH(2-) + (6R)-5,10-methylenetetrahydrofolate <-> 5-methyltetrahydrofolate(2-) + NAD(+) | intracellular | 1.5.1.20 | GLX_05160 or GLX_19040 or MetaCyc_GHBT_523_MONOMER or MetaCyc_GHBT_1954_MONOMER | -
isocitrate hydro-lyase (cis-aconitate-forming) | H2O + cis-aconitate(3-) <-> isocitrate(3-) | intracellular | 4.2.1.3 | GLX_19340 | -
Isocitrate:NADP+ oxidoreductase (decarboxylating) | CO(2) + 2-oxoglutarate + NADPH <-> NADP(+) + isocitrate(3-) | intracellular | 1.1.1.42 | GLX_15100 or GLX_27020 | -
3-hydroxypropionate:NADP+ oxidoreductase | H(+) + 3-oxopropanoate + NADPH <-> NADP(+) + 3-hydroxypropanoate | intracellular | 1.1.1.-, 1.1.1.298 | GLX_11250 or GLX_19610 | -
5,10-methylenetetrahydrofolate:NADP+ oxidoreductase | (6R)-5,10-methylenetetrahydrofolate + NADP(+) <-> (6R)-5,10-methenyltetrahydrofolate + NADPH | intracellular | 1.5.1.5 | GLX_19030 or MetaCyc_GHBT_1953_MONOMER | -
5,10-Methenyltetrahydrofolate 5-hydrolase (decyclizing) | H2O + (6R)-5,10-methenyltetrahydrofolate <-> H(+) + 10-formyltetrahydrofolate(2-) | intracellular | 3.5.4.9, 6.3.4.3 | GLX_19030 or MetaCyc_GHBT_1953_MONOMER | -
Formate:tetrahydrofolate ligase (ADP-forming) | ATP + formate + (6S)-5,6,7,8-tetrahydrofolate <-> 10-formyltetrahydrofolate(2-) + ADP + phosphate | intracellular | 3.5.4.9, 6.3.4.3 | GLX_17820 or GLX_26830 or MetaCyc_GHBT_1953_MONOMER | -
formate:NADP+ oxidoreductase | formate + NADP(+) <-> CO(2) + NADPH | intracellular | 1.2.1.2, 1.2.1.43 | MetaCyc_GHBT_138_MONOMER | -
phosphate:oxaloacetate carboxy-lyase (adding phosphate;phosphoenolpyruvate-forming) | H(+) + oxaloacetate + phosphate <-> CO(2) + H2O + phosphoenolpyruvate | intracellular | 4.1.1.31 | GLX_08960 | -
pyruvate:ferredoxin 2-oxidoreductase (CoA-acetylating) | H(+) + CO(2) + reduced ferredoxin + acetyl-CoA(4-) <-> CoA + oxidized ferredoxin + pyruvate | intracellular | 1.2.7.-, 1.2.7.1 | GLX_07530 or GLX_07540 or GLX_07550 or GLX_07560 or GLX_19840 or GLX_27610 or GLX_27620 or GLX_27630 | -
2-oxoglutarate:ferredoxin oxidoreductase (decarboxylating) | 2 H(+) + CO(2) + 2 reduced ferredoxin + succinyl-CoA(5-) <-> CoA + 2 oxidized ferredoxin + 2-oxoglutarate | intracellular | 1.2.7.3 | GLX_07530 or GLX_19820 or GLX_19830 or GLX_19840 | -
ATP:pyruvate,phosphate phosphotransferase | pyruvate + ATP + phosphate <-> H(+) + diphosphate(3-) + AMP + phosphoenolpyruvate | intracellular | 2.7.9.1 | GLX_11500 or MetaCyc_GHBT_1173_MONOMER | -
ATP:pyruvate,water phosphotransferase | H2O + pyruvate + ATP <-> 2 H(+) + AMP + phosphoenolpyruvate + phosphate | intracellular | 2.7.9.2 | GLX_17590 | -
Acetate:CoA ligase (AMP-forming) | diphosphate(3-) + AMP + acetyl-CoA(4-) <-> CoA + acetate + ATP | intracellular | 6.2.1.1 | MetaCyc_GHBT_3078_MONOMER or MetaCyc_GHBT_118_MONOMER | -
ATP:acetate phosphotransferase | acetyl phosphate(2-) + ADP <-> acetate + ATP | intracellular | 2.7.2.1, 2.7.2.15 | GLX_17320 or MetaCyc_GHBT_1778_MONOMER | -
Pyruvate:carbon-dioxide ligase (ADP-forming) | pyruvate + ATP + bicarbonate <-> H(+) + oxaloacetate + ADP + phosphate | intracellular | 6.4.1.1 | MetaCyc_GHBT_1976_MONOMER | -
acetyl-CoA:oxaloacetate C-acetyltransferase [(pro-S)-carboxymethyl-forming, ADP-phosphorylating] | CoA + citrate + ATP <-> acetyl-CoA(4-) + oxaloacetate + ADP + phosphate | intracellular | 2.3.3.8, 4.1.3.6 | GLX_06840 | -
acetyl-CoA:phosphate acetyltransferase | CoA + acetyl phosphate(2-) <-> acetyl-CoA(4-) + phosphate | intracellular | 2.3.1.8 | GLX_25670 or MetaCyc_GHBT_2634_MONOMER | -
Acetyl-CoA:carbon-dioxide ligase (ADP-forming) | H(+) + malonyl-CoA(5-) + ADP + phosphate <-> acetyl-CoA(4-) + ATP + bicarbonate | intracellular | 6.4.1.2 | GLX_18340 or GLX_19250 or GLX_19260 or GLX_25560 | -
citrate hydro-lyase (cis-aconitate-forming) | H2O + cis-aconitate(3-) <-> citrate | intracellular | 4.2.1.3, 4.2.1.4 | GLX_19340 or MetaCyc_GHBT_1985_MONOMER | -
(S)-3-Hydroxybutanoyl-CoA hydro-lyase | H2O + crotonoyl-CoA(4-) <-> (S)-3-hydroxybutanoyl-CoA(4-) | intracellular | 4.2.1.-, 4.2.1.116, 4.2.1.17, 4.2.1.55 | GLX_18280 | -
3-Hydroxypropionyl-CoA hydro-lyase | H2O + acryloyl-CoA(4-) <-> 3-hydroxypropanoyl-CoA(4-) | intracellular | 4.2.1.116, 4.2.1.17 | GLX_18280 or MetaCyc_GHBT_2361_MONOMER | -

Genes: GLX_00320, GLX_00330, GLX_16350, GLX_20450, MetaCyc_GHBT_1673_MONOMER, MetaCyc_GHBT_2098_MONOMER, GLX_19340, MetaCyc_GHBT_1985_MONOMER, GLX_18280, GLX_11250, GLX_19610, MetaCyc_GHBT_2361_MONOMER, GLX_25670, MetaCyc_GHBT_2634_MONOMER, GLX_17320, MetaCyc_GHBT_1778_MONOMER, GLX_15100, GLX_27020, GLX_08960, GLX_11500, MetaCyc_GHBT_1173_MONOMER, GLX_18340, GLX_19250, GLX_19260, GLX_25560, GLX_19710, GLX_19720, GLX_19730, GLX_19740, GLX_05160, GLX_19040, MetaCyc_GHBT_523_MONOMER, MetaCyc_GHBT_1954_MONOMER, GLX_19030, MetaCyc_GHBT_1953_MONOMER, GLX_17820, GLX_26830, GLX_07530, GLX_07540, GLX_07550, GLX_07560, GLX_19840, GLX_27610, GLX_27620, GLX_27630, GLX_06840, GLX_17590, GLX_19820, GLX_19830, MetaCyc_GHBT_138_MONOMER, MetaCyc_GHBT_3078_MONOMER, MetaCyc_GHBT_118_MONOMER, MetaCyc_GHBT_1976_MONOMER